One subsystem of EMBL GEMs Morganella morganii subsp morganii KT, a genome-scale metabolic model of Morganella morganii subsp morganii KT: 30 reactions and 29 genes.
The model file names no subsystems; reactions are grouped by the subsystem or pathway that their identifiers have in BiGG, VMH, KEGG or MetaCyc, so a group may be only a fragment of its pathway.

reaction | equation | compartment | EC | gene rule | PMID
L-alanyl-gamma-glutamate epimerase | L-alanine-D-glutamate <-> L-alanine-L-glutamate | cytosol | 5.1.1.20 | - | -
L-alanyl-gamma-L-glutamate peptidase | L-alanine-L-glutamate + H2O -> L-Alanine + L-Glutamate | cytosol | 3.4.13.18 | WP_015422527.1 | -
Murein D,D-endopeptidase (murein3px4p) (periplasm) | H2O + Two disacharide linked murein units, tripeptide crosslinked tetrapeptide (A2pm->D-ala) (middle of chain) -> Two linked disacharide tetrapeptide and tripeptide murein units (uncrosslinked, middle of chain) | periplasm | - | WP_004234540.1 | -
Murein lytic transglycosylase (murein4p3p) (periplasm) | Two linked disacharide tetrapeptide and tripeptide murein units (uncrosslinked, middle of chain) -> N-Acetyl-D-glucosamine(anhydrous)N-Acetylmuramyl-tripeptide + N-Acetyl-D-glucosamine(anhydrous)N-Acetylmuramyl-tetrapeptide | periplasm | - | WP_004235954.1 or WP_004236959.1 or WP_004237514.1 or WP_004239975.1 or WP_015422439.1 or WP_015422456.1 or WP_036418831.1 | -
N-Acetyl-D-glucosamine(anhydrous)N-Acetylmuramyl-tripeptide amidase (periplasm) | N-Acetyl-D-glucosamine(anhydrous)N-Acetylmuramyl-tripeptide + H2O -> L-alanine-D-glutamate-meso-2,6-diaminoheptanedioate + N-Acetyl-D-glucosamine(anhydrous)N-Acetylmuramic acid | periplasm | - | WP_004234475.1 or WP_004237199.1 | -
Tripeptide (LalaDgluMdap) transport via ABC system (periplasm) | ATP [cytosol] + H2O [cytosol] + L-alanine-D-glutamate-meso-2,6-diaminoheptanedioate [periplasm] -> L-alanine-D-glutamate-meso-2,6-diaminoheptanedioate [cytosol] + ADP [cytosol] + H+ [cytosol] + Phosphate [cytosol] | several | - | WP_004235511.1 and WP_004238177.1 and WP_004238178.1 and WP_004238179.1 and WP_004238180.1 | -
UDP-N-acetylmuramate:L-alanyl-gamma-D-glutamyl-meso-diaminopimelate ligase | L-alanine-D-glutamate-meso-2,6-diaminoheptanedioate + ATP + UDP-N-acetylmuramate -> ADP + H+ + Phosphate + UDP-N-acetylmuramoyl-L-alanyl-D-gamma-glutamyl-meso-2,6-diaminopimelate | cytosol | - | WP_004234522.1 | -
GlcNAc-anhMurNAc transport in via proton symport (periplasm) | N-Acetyl-D-glucosamine(anhydrous)N-Acetylmuramic acid [periplasm] + H+ [periplasm] -> N-Acetyl-D-glucosamine(anhydrous)N-Acetylmuramic acid [cytosol] + H+ [cytosol] | several | - | WP_015422961.1 | -
N-Acetyl-D-glucosamine(anhydrous)N-Acetylmuramyl beta -1,4-N-acetylglucosaminidase | N-Acetyl-D-glucosamine(anhydrous)N-Acetylmuramic acid + H2O -> N-Acetyl-D-glucosamine + 1,6-anhydrous-N-Acetylmuramate | cytosol | - | WP_015422830.1 | -
N-acetylglucosamine kinase | N-Acetyl-D-glucosamine + ATP -> N-Acetyl-D-glucosamine 6-phosphate + ADP + H+ | cytosol | 2.7.1.59 | WP_004236725.1 or WP_004237208.1 | -
1,6-anhydrous-N-Acetylmuramate kinase | 1,6-anhydrous-N-Acetylmuramate + ATP + H2O -> N-acetylmuramate 6-phosphate + ADP + H+ | cytosol | - | WP_004235485.1 | -
GlcNAc-anhMurNAc tripeptide transport in via proton symport (periplasm) | N-Acetyl-D-glucosamine(anhydrous)N-Acetylmuramyl-tripeptide [periplasm] + H+ [periplasm] -> N-Acetyl-D-glucosamine(anhydrous)N-Acetylmuramyl-tripeptide [cytosol] + H+ [cytosol] | several | - | WP_015422961.1 | -
N-Acetyl-D-glucosamine(anhydrous)N-Acetylmuramyl-tripeptide amidase | N-Acetyl-D-glucosamine(anhydrous)N-Acetylmuramyl-tripeptide + H2O -> L-alanine-D-glutamate-meso-2,6-diaminoheptanedioate + N-Acetyl-D-glucosamine(anhydrous)N-Acetylmuramic acid | cytosol | - | WP_004235209.1 | -
N-Acetyl-D-glucosamine(anhydrous)N-Acetylmuramyl-tripeptide beta -1,4-N-acetylglucosaminidase | N-Acetyl-D-glucosamine(anhydrous)N-Acetylmuramyl-tripeptide + H2O -> N-Acetyl-D-glucosamine + 1,6-anhydrous-N-Acetylmuramyl-tripeptide | cytosol | - | WP_015422830.1 | -
Anhydrous-N-Acetylmuramyl-tripeptide amidase | 1,6-anhydrous-N-Acetylmuramyl-tripeptide + H2O -> L-alanine-D-glutamate-meso-2,6-diaminoheptanedioate + 1,6-anhydrous-N-Acetylmuramate | cytosol | - | WP_004235209.1 | -
N-Acetyl-D-glucosamine(anhydrous)N-Acetylmuramyl-tetrapeptide amidase (periplasm) | N-Acetyl-D-glucosamine(anhydrous)N-Acetylmuramyl-tetrapeptide + H2O -> L-alanine-D-glutamate-meso-2,6-diaminoheptanedioate-D-alanine + N-Acetyl-D-glucosamine(anhydrous)N-Acetylmuramic acid | periplasm | - | WP_004234475.1 or WP_004237199.1 | -
Tetrapeptide (LalaDgluMdapDala) transport via ABC system (periplasm) | ATP [cytosol] + H2O [cytosol] + L-alanine-D-glutamate-meso-2,6-diaminoheptanedioate-D-alanine [periplasm] -> L-alanine-D-glutamate-meso-2,6-diaminoheptanedioate-D-alanine [cytosol] + ADP [cytosol] + H+ [cytosol] + Phosphate [cytosol] | several | - | WP_004238177.1 and WP_004238178.1 and WP_004238179.1 and WP_004238180.1 and WP_004238181.1 | -
UDP-N-acetylmuramate:L-alanyl-gamma-D-glutamyl-meso-diaminopimelate-D-alanine ligase | L-alanine-D-glutamate-meso-2,6-diaminoheptanedioate-D-alanine + ATP + UDP-N-acetylmuramate -> ADP + H+ + Phosphate + UDP-N-acetylmuramoyl-L-alanyl-D-gamma-glutamyl-meso-2,6-diaminopimelate-D-alanine | cytosol | - | WP_004234522.1 | -
UDP-N-acetylmuramoyl-L-alanyl-D-gamma-glutamyl-meso-2,6-diaminopimelate-D-alanine L,D-carboxypeptidase | H2O + UDP-N-acetylmuramoyl-L-alanyl-D-gamma-glutamyl-meso-2,6-diaminopimelate-D-alanine -> D-Alanine + UDP-N-acetylmuramoyl-L-alanyl-D-gamma-glutamyl-meso-2,6-diaminopimelate | cytosol | - | - | -
GlcNAc-anhMurNAc tetrapeptide transport in via proton symport (periplasm) | N-Acetyl-D-glucosamine(anhydrous)N-Acetylmuramyl-tetrapeptide [periplasm] + H+ [periplasm] -> N-Acetyl-D-glucosamine(anhydrous)N-Acetylmuramyl-tetrapeptide [cytosol] + H+ [cytosol] | several | - | WP_015422961.1 | -
N-Acetyl-D-glucosamine(anhydrous)N-Acetylmuramyl-tetrapeptide amidase | N-Acetyl-D-glucosamine(anhydrous)N-Acetylmuramyl-tetrapeptide + H2O -> L-alanine-D-glutamate-meso-2,6-diaminoheptanedioate-D-alanine + N-Acetyl-D-glucosamine(anhydrous)N-Acetylmuramic acid | cytosol | - | WP_004235209.1 | -
N-Acetyl-D-glucosamine(anhydrous)N-Acetylmuramyl-tetrapeptide beta -1,4-N-acetylglucosaminidase | N-Acetyl-D-glucosamine(anhydrous)N-Acetylmuramyl-tetrapeptide + H2O -> N-Acetyl-D-glucosamine + 1,6-anhydrous-N-Acetylmuramyl-tetrapeptide | cytosol | - | WP_015422830.1 | -
Anhydrous-N-Acetylmuramyl-tetrapeptide amidase | 1,6-anhydrous-N-Acetylmuramyl-tetrapeptide + H2O -> L-alanine-D-glutamate-meso-2,6-diaminoheptanedioate-D-alanine + 1,6-anhydrous-N-Acetylmuramate | cytosol | - | WP_004235209.1 | -
Murein D,D-endopeptidase (murein5px4p) (periplasm) | H2O + Two disacharide linked murein units, pentapeptide crosslinked tetrapeptide (A2pm->D-ala) (middle of chain) -> Two linked disacharide pentapeptide and tetrapeptide murein units (uncrosslinked, middle of chain) | periplasm | - | WP_004234540.1 | -
Murein D,D-endopeptidase (murein4px4px4p) (periplasm) | H2O + Three disacharide linked murein units (tetrapeptide crosslinked tetrapeptide (A2pm->D-ala) & tetrapeptide corsslinked tetrapeptide (A2pm->D-ala)) (middle of chain) -> Three disacharide linked murein units (tetrapeptide crosslinked tetrapeptide (A2pm->D-ala), one uncrosslinked tetrapaptide) (middle of chain) | periplasm | - | WP_004234540.1 | -
Murein lytic transglycosylase (murein4px4p4p) (periplasm) | Three disacharide linked murein units (tetrapeptide crosslinked tetrapeptide (A2pm->D-ala), one uncrosslinked tetrapaptide) (middle of chain) -> N-Acetyl-D-glucosamine(anhydrous)N-Acetylmuramyl-tetrapeptide + Two disacharide linked murein units, tetrapeptide corsslinked tetrapeptide (A2pm->D-ala) (middle of chain) | periplasm | - | WP_004235954.1 or WP_004236959.1 or WP_004237514.1 or WP_004239975.1 or WP_015422439.1 or WP_015422456.1 or WP_036418831.1 | -
Murein D,D-endopeptidase (murein4px4p) (periplasm) | H2O + Two disacharide linked murein units, tetrapeptide corsslinked tetrapeptide (A2pm->D-ala) (middle of chain) -> Two linked disacharide tetrapeptide murein units (uncrosslinked, middle of chain) | periplasm | - | WP_004234540.1 | -
Murein lytic transglycosylase (murein4p4p) (periplasm) | Two linked disacharide tetrapeptide murein units (uncrosslinked, middle of chain) -> 2 N-Acetyl-D-glucosamine(anhydrous)N-Acetylmuramyl-tetrapeptide | periplasm | - | WP_004235954.1 or WP_004236959.1 or WP_004237514.1 or WP_004239975.1 or WP_015422439.1 or WP_015422456.1 or WP_036418831.1 | -
Murein L,D-endopeptidase (murein5px3p) (periplasm) | H2O + Two disacharide linked murein units, pentapeptide corsslinked tripeptide (A2pm->A2pm) (middle of chain) -> Two linked disacharide pentapeptide and tripeptide murein units (uncrosslinked, middle of chain) | periplasm | - | WP_004235274.1 or WP_004235544.1 or WP_004236953.1 or WP_015422380.1 or WP_048884223.1 | -
Murein lytic transglycosylase (murein3p3p) (periplasm) | Two linked disacharide tripeptide murein units (uncrosslinked, middle of chain) -> 2 N-Acetyl-D-glucosamine(anhydrous)N-Acetylmuramyl-tripeptide | periplasm | - | WP_004235954.1 or WP_004236959.1 or WP_004237514.1 or WP_004239975.1 or WP_015422439.1 or WP_015422456.1 or WP_036418831.1 | -

Subsystem: Murein Recycling